One subsystem of AAA027M14 (celawson87/reverseEcology), a genome-scale metabolic model of an organism or community that the file does not name: 18 reactions and 18 genes.
The model file names no subsystems; reactions are grouped by the subsystem or pathway that their identifiers have in BiGG, VMH, KEGG or MetaCyc, so a group may be only a fragment of its pathway.

1. ATP:thymidine 5'-phosphotransferase, EC 2.7.1.21
   ATP + Thymidine <=> ADP + dTMP  (cytosol)
   Genes: AAA027M14_CDS_627

2. ATP:dTMP phosphotransferase, EC 2.7.4.12, 2.7.4.13, 2.7.4.9
   ATP + dTMP <=> ADP + dTDP  (cytosol)
   Genes: AAA027M14_CDS_521

3. Cytidine aminohydrolase, EC 3.5.4.5
   H2O + H+ + Cytidine => NH3 + Uridine  (cytosol)
   Genes: AAA027M14_CDS_182

4. (S)-Dihydroorotate:oxygen oxidoreductase, EC 1.3.3.1, 1.3.98.1
   O2 + S-Dihydroorotate => H2O2 + Orotate  (cytosol)
   Genes: AAA027M14_CDS_606 and AAA027M14_CDS_607

5. Orotidine-5'-phosphate:pyrophosphate phosphoribosyltransferase, EC 2.4.2.10
   PRPP + Orotate => PPi + Orotidylic acid  (cytosol)
   Genes: AAA027M14_CDS_531

6. Orotidine-5'-phosphate carboxy-lyase, EC 4.1.1.23
   H+ + Orotidylic acid => CO2 + UMP  (cytosol)
   Genes: AAA027M14_CDS_608

7. (S)-Dihydroorotate amidohydrolase, EC 3.5.2.3
   H2O + S-Dihydroorotate <=> H+ + N-Carbamoyl-L-aspartate  (cytosol)
   Genes: AAA027M14_CDS_603

8. Deoxycytidine aminohydrolase, EC 3.5.4.14, 3.5.4.5
   H2O + H+ + Deoxycytidine => NH3 + Deoxyuridine  (cytosol)
   Genes: AAA027M14_CDS_182

9. ATP:deoxyuridine 5'-phosphotransferase, EC 2.7.1.21
   ATP + Deoxyuridine <=> ADP + dUMP  (cytosol)
   Genes: AAA027M14_CDS_627

10. deoxyuridine:orthophosphate 2-deoxy-D-ribosyltransferase, EC 2.4.2.1, 2.4.2.23, 2.4.2.3
   Phosphate + H+ + Deoxyuridine <=> Uracil + deoxyribose-1-phosphate  (cytosol)
   Genes: AAA027M14_CDS_187

11. UMP:pyrophosphate phosphoribosyltransferase, EC 2.4.2.9
   Uracil + PRPP => PPi + UMP  (cytosol)
   Genes: (AAA027M14_CDS_601 or AAA027M14_CDS_30) and AAA027M14_CDS_601

12. Uracil hydro-lyase (adding D-ribose 5-phosphate), EC 3.2.-.-, 4.2.1.70
   Uracil + ribose-5-phosphate => H2O + Pseudouridine 5'-phosphate  (cytosol)
   Genes: unknown genes and AAA027M14_CDS_464 and unknown genes

13. Thymidine:orthophosphate deoxyribosyltransferase, EC 2.4.2.2, 2.4.2.4
   Phosphate + H+ + Thymidine <=> Thymine + deoxyribose-1-phosphate  (cytosol)
   Genes: AAA027M14_CDS_183

14. dCTP aminohydrolase, EC 3.5.4.13
   H2O + H+ + dCTP => NH3 + dUTP  (cytosol)
   Genes: AAA027M14_CDS_567

15. Carbon-dioxide:L-glutamine amido-ligase (ADP-forming,, EC 6.3.5.5
   H2O + 2 ATP + L-Glutamine + H2CO3 => 2 ADP + Phosphate + L-Glutamate + H+ + Carbamoylphosphate  (cytosol)
   Genes: AAA027M14_CDS_604 and AAA027M14_CDS_605

16. Carbamoyl-phosphate:L-aspartate carbamoyltransferase, EC 2.1.3.2
   L-Aspartate + Carbamoylphosphate => Phosphate + 2 H+ + N-Carbamoyl-L-aspartate  (cytosol)
   Genes: AAA027M14_CDS_602

17. TRDR, EC 1.6.4.5, 1.8.1.9
   NADPH + H+ + trdox <=> NADP + trdrd  (cytosol)
   Genes: AAA027M14_CDS_551

18. CTP aminohydrolase, EC 3.5.4.13
   H2O + CTP + H+ => NH3 + UTP  (cytosol)
   Genes: AAA027M14_CDS_567

Genes: AAA027M14_CDS_602, AAA027M14_CDS_627, AAA027M14_CDS_608, AAA027M14_CDS_182, AAA027M14_CDS_601, AAA027M14_CDS_30, AAA027M14_CDS_464, AAA027M14_CDS_606, AAA027M14_CDS_607, AAA027M14_CDS_521, AAA027M14_CDS_603, AAA027M14_CDS_183, AAA027M14_CDS_567, AAA027M14_CDS_604, AAA027M14_CDS_605, AAA027M14_CDS_551, AAA027M14_CDS_531, AAA027M14_CDS_187

Subsystem: Pyrimidine metabolism